One subsystem of Cecum.out.p_ctg.gfa.seq.fa.len.circular.fa.085 (ParkinsonLab/ChickenGIT_modeling), a genome-scale metabolic model of an organism or community that the file does not name: 21 reactions and 8 genes.

- 2-Phospho-D-glycerate ⇌ H2O + Phosphoenolpyruvate in the cytosol. 2-phospho-D-glycerate hydro-lyase (phosphoenolpyruvate-forming) (EC 4.2.1.11), encoded by Cecum_out_p_ctg_gfa_seq_fa_len_circular__69664_70872.
- H+ + ADP + Phosphoenolpyruvate → ATP + Pyruvate in the cytosol. ATP:pyruvate 2-O-phosphotransferase (EC 2.7.1.40), encoded by Cecum_out_p_ctg_gfa_seq_fa_len_circular__1322053_1323465 or Cecum_out_p_ctg_gfa_seq_fa_len_circular__762416_761016.
- H+ + Phosphoenolpyruvate + GDP → Pyruvate + GTP in the cytosol. GTP:pyruvate 2-O-phosphotransferase (EC 2.7.1.40), encoded by Cecum_out_p_ctg_gfa_seq_fa_len_circular__1322053_1323465 or Cecum_out_p_ctg_gfa_seq_fa_len_circular__762416_761016.
- H+ + Phosphoenolpyruvate + CDP → Pyruvate + CTP in the cytosol. CTP:pyruvate 2-O-phosphotransferase (EC 2.7.1.40), encoded by Cecum_out_p_ctg_gfa_seq_fa_len_circular__1322053_1323465 or Cecum_out_p_ctg_gfa_seq_fa_len_circular__762416_761016.
- H+ + Phosphoenolpyruvate + UDP → Pyruvate + UTP in the cytosol. UTP:pyruvate 2-O-phosphotransferase (EC 2.7.1.40), encoded by Cecum_out_p_ctg_gfa_seq_fa_len_circular__1322053_1323465 or Cecum_out_p_ctg_gfa_seq_fa_len_circular__762416_761016.
- H+ + Phosphoenolpyruvate + IDP → Pyruvate + ITP in the cytosol. ITP:pyruvate 2-O-phosphotransferase (EC 2.7.1.40), encoded by Cecum_out_p_ctg_gfa_seq_fa_len_circular__1322053_1323465 or Cecum_out_p_ctg_gfa_seq_fa_len_circular__762416_761016.
- H+ + Phosphoenolpyruvate + dADP → Pyruvate + dATP in the cytosol. dATP:pyruvate 2-O-phosphotransferase (EC 2.7.1.40), encoded by Cecum_out_p_ctg_gfa_seq_fa_len_circular__1322053_1323465 or Cecum_out_p_ctg_gfa_seq_fa_len_circular__762416_761016.
- H+ + Phosphoenolpyruvate + dGDP → Pyruvate + dGTP in the cytosol. dGTP:pyruvate 2-O-phosphotransferase (EC 2.7.1.40), encoded by Cecum_out_p_ctg_gfa_seq_fa_len_circular__1322053_1323465 or Cecum_out_p_ctg_gfa_seq_fa_len_circular__762416_761016.
- H+ + Phosphoenolpyruvate + NDP → Pyruvate + NTP in the cytosol. NTP:pyruvate O2-phosphotransferase (EC 2.7.1.40), encoded by Cecum_out_p_ctg_gfa_seq_fa_len_circular__1322053_1323465 or Cecum_out_p_ctg_gfa_seq_fa_len_circular__762416_761016.
- D-glucose-6-phosphate ⇌ D-fructose-6-phosphate in the cytosol. D-glucose-6-phosphate aldose-ketose-isomerase (EC 5.3.1.9), encoded by Cecum_out_p_ctg_gfa_seq_fa_len_circular__432316_431123.
- beta-D-Glucose 6-phosphate ⇌ D-fructose-6-phosphate in the cytosol. beta-D-Glucose 6-phosphate ketol-isomerase (EC 5.3.1.9), encoded by Cecum_out_p_ctg_gfa_seq_fa_len_circular__432316_431123.
- D-fructose-1,6-bisphosphate ⇌ Glyceraldehyde3-phosphate + Glycerone-phosphate in the cytosol. D-fructose-1,6-bisphosphate D-glyceraldehyde-3-phosphate-lyase (glycerone-phosphate-forming) (EC 4.1.2.13, 4.1.2.7), encoded by Cecum_out_p_ctg_gfa_seq_fa_len_circular__1063244_1064089.
- Sedoheptulose 1,7-bisphosphate ⇌ D-Erythrose4-phosphate + Glycerone-phosphate in the cytosol. Sedoheptulose 1,7-bisphosphate D-glyceraldehyde-3-phosphate-lyase (EC 4.1.2.13, 4.1.2.7), encoded by Cecum_out_p_ctg_gfa_seq_fa_len_circular__1063244_1064089.
- D-fructose-1-phosphate ⇌ D-Glyceraldehyde + Glycerone-phosphate in the cytosol. D-Fructose 1-phosphate D-glyceraldehyde-3-phosphate-lyase (EC 4.1.2.13, 4.1.2.7), encoded by Cecum_out_p_ctg_gfa_seq_fa_len_circular__1063244_1064089.
- 1,6-di-O-phosphonato-beta-D-fructofuranose ⇌ Glyceraldehyde3-phosphate + Glycerone-phosphate in the cytosol. beta-D-fructose-1,6-bisphosphate D-glyceraldehyde-3-phosphate-lyase (glycerone-phosphate-forming) (EC 4.1.2.13, 4.1.2.7), encoded by Cecum_out_p_ctg_gfa_seq_fa_len_circular__1063244_1064089.
- Phosphate + NAD + Glyceraldehyde3-phosphate ⇌ H+ + NADH + 1,3-Bisphospho-D-glycerate in the cytosol. D-Glyceraldehyde-3-phosphate:NAD+ oxidoreductase(phosphorylating) (EC 1.2.1.12), encoded by Cecum_out_p_ctg_gfa_seq_fa_len_circular__881794_880796.
- ATP + 3-Phosphoglycerate ⇌ ADP + 1,3-Bisphospho-D-glycerate in the cytosol. ATP:3-phospho-D-glycerate 1-phosphotransferase (EC 2.7.2.3), encoded by Cecum_out_p_ctg_gfa_seq_fa_len_circular__880526_879345.
- 2-Phospho-D-glycerate ⇌ 3-Phosphoglycerate in the cytosol. 2-Phospho-D-glycerate 2,3-phosphomutase (EC 5.4.2.12), encoded by Cecum_out_p_ctg_gfa_seq_fa_len_circular__244227_245723.
- D-glucose-6-phosphate ⇌ beta-D-Glucose 6-phosphate in the cytosol. alpha-D-Glucose 6-phosphate ketol-isomerase (EC 5.3.1.9), encoded by Cecum_out_p_ctg_gfa_seq_fa_len_circular__432316_431123.
- 3-Phospho-D-erythronate ⇌ H2O + Phosphoenol-4-deoxy-3-tetrulosonate in the cytosol. 3-Phospho-D-erythronate hydro-lyase (EC 4.2.1.11), encoded by Cecum_out_p_ctg_gfa_seq_fa_len_circular__69664_70872.
- 6-O-phosphonato-alpha-D-glucopyranose ⇌ 6-O-phosphonato-beta-D-fructofuranose in the cytosol. alpha-D-Glucose 6-phosphate ketol-isomerase (EC 5.3.1.9), encoded by Cecum_out_p_ctg_gfa_seq_fa_len_circular__432316_431123.

Subsystem: glycolysis III (from glucose)